Lactobacillus gallinarum strain An115 (Tjmoutinho/Lactobacillus): Nicotinate and nicotinamide metabolism
Organism: Lactobacillus gallinarum
9 reactions and 7 genes.
The model file names no subsystems; reactions are grouped by the subsystem or pathway that their identifiers have in BiGG, VMH, KEGG or MetaCyc, so a group may be only a fragment of its pathway.

1. ATP:NAD+ 2'-phosphotransferase, EC 2.7.1.23
   ATP + NAD ⇌ NADP + ADP + H+  (cytosol)
   Genes: 52242_._7_._peg_._19

2. Nicotinate D-ribonucleotide phosphohydrolase, EC 3.1.3.5
   H2O + Nicotinate ribonucleotide → Phosphate + Nicotinate D-ribonucleoside  (cytosol)
   Genes: 52242_._7_._peg_._508

3. Nicotinamide ribonucleotide phosphohydrolase, EC 3.1.3.5
   H2O + Nicotinamide ribonucleotide → Phosphate + N-Ribosylnicotinamide  (cytosol)
   Genes: 52242_._7_._peg_._508

4. ATP:N-ribosylnicotinamide 5'-phosphotransferase, EC 2.7.1.22
   ATP + N-Ribosylnicotinamide ⇌ ADP + H+ + Nicotinamide ribonucleotide  (cytosol)
   Genes: 52242_._7_._peg_._1678

5. ATP:nicotinamide-nucleotide adenylyltransferase, EC 2.7.7.1, 2.7.7.18
   ATP + Nicotinamide ribonucleotide ⇌ NAD + PPi  (cytosol)
   Genes: 52242_._7_._peg_._955

6. Nicotinate-nucleotide:pyrophosphate phosphoribosyltransferase (carboxylating), EC 2.4.2.19
   H+ + PRPP + Quinolinate → CO2 + PPi + Nicotinate ribonucleotide  (cytosol)
   Genes: 52242_._7_._peg_._1343

7. ATP:nicotinamide-nucleotide adenylyltransferase, EC 2.7.7.1, 2.7.7.18
   ATP + Nicotinate ribonucleotide ⇌ PPi + Deamido-NAD  (cytosol)
   Genes: 52242_._7_._peg_._955 or 52242_._7_._peg_._955

8. deamido-NAD+:ammonia ligase (AMP-forming), EC 6.3.1.5, 6.3.5.1
   ATP + NH3 + Deamido-NAD → NAD + PPi + AMP + 2 H+  (cytosol)
   Genes: 52242_._7_._peg_._1157

9. Nicotinate D-ribonucleotide:diphosphate phosphoribosyltransferase, EC 2.4.2.11
   PPi + Nicotinate ribonucleotide ⇌ PRPP + Niacin  (cytosol)
   Genes: 52242_._7_._peg_._1156

Genes: 52242_._7_._peg_._508, 52242_._7_._peg_._1343, 52242_._7_._peg_._955, 52242_._7_._peg_._1156, 52242_._7_._peg_._1678, 52242_._7_._peg_._19, 52242_._7_._peg_._1157